Escherichia coli str. K-12 substr. MG1655 (matthiaskoenig/cy3sbml): genome-scale metabolic model of Escherichia coli str. K-12 substr. MG1655
File iJR904.xml in the GitHub repository matthiaskoenig/cy3sbml.
This is a metabolism model of Escherichia coli str. K-12 substr. MG1655 in SBML format.
Redistribution and use of any part of this model from BiGG Database, with or without modification, are permitted provided that the following conditions are met: Redistributions of this SBML file must retain the above copyright notice, this list of conditions and the following disclaimer. Redistributions in a different form must reproduce the above copyright notice, this list of conditions and the following disclaimer in the documentation and/or other materials provided with the distribution. This model is distributed in the hope that it will be useful, but WITHOUT ANY WARRANTY; without even the implied warranty of MERCHANTABILITY or FITNESS FOR A PARTICULAR PURPOSE.
Redistributions of this SBML file must retain the above copyright notice, this list of conditions and the following disclaimer.
Redistributions in a different form must reproduce the above copyright notice, this list of conditions and the following disclaimer in the documentation and/or other materials provided with the distribution.
For specific licensing terms about this particular model and regulations of commercial use, see this model in BiGG database.

The model has 1075 reactions, 761 metabolites and 904 genes. Metabolites by compartment: cytosol 618, extracellular 143.
The model file names no subsystems; reactions are grouped by the subsystem or pathway that their identifiers have in BiGG, VMH, KEGG or MetaCyc, so a group may be only a fragment of its pathway.

Subsystems (reactions, genes):
- Exchange and demand reactions: 143, 0
- Cofactor and Prosthetic Group Biosynthesis: 133, 114
- Alternate Carbon Metabolism: 130, 129
- Nucleotide Salvage Pathway: 87, 38
- Transport, extracellular: 85, 59
- Transport: 78, 134
- Cell Envelope Biosynthesis: 54, 47
- Arginine and proline metabolism: 43, 34
- Oxidative Phosphorylation: 38, 78
- Purine and Pyrimidine Biosynthesis: 24, 22
- Membrane Lipid Metabolism: 22, 23
- Lipopolysaccharide Biosynthesis / Recycling: 20, 16
- Tyrosine, Tryptophan, and Phenylalanine Metabolism: 20, 22
- Glycolysis / Gluconeogenesis: 18, 29
- Valine, leucine, and isoleucine metabolism: 15, 19
- Citric Acid Cycle: 13, 25
- Threonine and Lysine Metabolism: 13, 14
- Histidine metabolism: 11, 10
- Pentose phosphate pathway: 10, 12
- Methionine Metabolism: 9, 9
- Alanine and Aspartate Metabolism: 9, 10
- Pyruvate metabolism: 8, 22
- Cysteine Metabolism: 8, 10
- Putative Transporters: 8, 7
- Glycine and Serine Metabolism: 7, 10
- Anaplerotic Reactions: 7, 8
- Folate Metabolism: 6, 8
- Glutamate metabolism: 5, 11
- Glycerophospholipid metabolism: 5, 1
- Nitrogen metabolism: 4, 6
- ATP-driven transport: 4, 13
- Glyoxylate Metabolism: 4, 5
- Reactions with no subsystem: 3, 2
- Fatty Acid Metabolism: 3, 4
- Methylglyoxal Metabolism: 3, 3
- ROS Detoxification: 2, 5
- Glycine, serine, alanine, and threonine metabolism: 2, 3
- Alternate Carbon: 1, 1
- Purine metabolism: 1, 1
- ARG transport: 1, 1
- Biomass and maintenance functions: 1, 0
- Glycine, serine and threonine metabolism: 1, 1
- Alternate Carbon and Nitrogen source, Amines and Polyamines Metabolism: 1, 1
- Sulfite metabolism: 1, 1
- Secondary transporters: 1, 1
- Butanoate metabolism: 1, 2
- Energy Metabolism: 1, 5
- Polyprenyl Metabolism: 1, 1
- Oxidoreduction of electron transfer metabolites: 1, 13
- ORN transport: 1, 4
- Phenylalanine metabolism: 1, 1
- Peptidoglycan Metabolism: 1, 0
- Fructose and mannose metabolism: 1, 1
- PEP-dependent transporter: 1, 5
- Selenoamino acid metabolism: 1, 1
- SUCC transport: 1, 1
- FUM transport: 1, 3
- Starch and sucrose metabolism: 1, 1

Biomass reaction R - BiomassEcoli: 0.229 L-Asparagine + 0.054 L-Tryptophan + 0.003 UDPglucose + 5e-05 Nicotinamide adenine dinucleotide - reduced + 0.0084 M - lipopolysaccharide-Ecoli-C171H297N4O88P2 + 1e-05 Flavin adenine dinucleotide oxidized + 0.402 L-Valine + 0.136 UTP + 0.0254 dCTP + 45.7318 ATP + 6e-06 Coenzyme A + 0.25 L-Glutamate + 0.0276 Peptidoglycan subunit of Escherichia coli + 0.25 L-Glutamine + 0.000129 Cardiolipin (Ecoli) + 0.154 Glycogen + 0.0247 dTTP + 0.146 L-Methionine + 0.326 L-Lysine + 0.276 L-Isoleucine + 0.001935 Phosphatidylethanolamine (ecoli) + 0.007 Spermidine + 0.0254 dGTP + 45.5608 H2O + 0.087 L-Cysteine + 0.00013 Nicotinamide adenine dinucleotide phosphate + 0.05 5-Methyltetrahydrofolate + 0.488 L-Alanine + 0.229 L-Aspartate + 0.035 Putrescine + 5e-05 Acetyl-CoA + 0.0004 Nicotinamide adenine dinucleotide phosphate - reduced + 3e-06 Succinyl-CoA + 0.428 L-Leucine + 0.000464 Phosphatidylglycerol (Ecoli) + 0.00215 Nicotinamide adenine dinucleotide + 0.281 L-Arginine + 0.001 AMP + 0.21 L-Proline + 0.203 GTP + 0.131 L-Tyrosine + 0.09 L-Histidine + 0.241 L-Threonine + 0.126 CTP + 0.582 Glycine + 0.205 L-Serine + 0.0247 dATP + 0.176 L-Phenylalanine + 5.2e-05 M - phosphatidylserine-Ecoli-C1986H3698N50O500P50 => 0.7302 Diphosphate + 45.5628 Phosphate + 45.5603 H+ + 45.5608 ADP